One subsystem of mko_add_from_modelseed (xinlia/BuildGEM), a genome-scale metabolic model of Methylomonas koyamae: 12 reactions.
The model file names no subsystems; reactions are grouped by the subsystem or pathway that their identifiers have in BiGG, VMH, KEGG or MetaCyc, so a group may be only a fragment of its pathway.

- NADP + 5-10-Methylenetetrahydrofolate <-> NADPH + 5-10-Methenyltetrahydrofolate in the cytosol. 5,10-methylenetetrahydrofolate:NADP+ oxidoreductase (EC 1.5.1.5), no gene assigned.
- 5-10-Methenyltetrahydrofolate + H2O <-> H+ + 10-Formyltetrahydrofolate in the cytosol. 5,10-Methenyltetrahydrofolate 5-hydrolase(decyclizing) (EC 3.5.4.9), no gene assigned.
- L-Methionyl-tRNA + 10-Formyltetrahydrofolate -> N-Formylmethionyl-tRNA + H+ + Tetrahydrofolate in the cytosol. 10-Formyltetrahydrofolate:L-methionyl-tRNA N-formyltransferase (EC 2.1.2.9), no gene assigned.
- NAD + Tetrahydrofolate <-> NADH + H+ + Dihydrofolate in the cytosol. 5,6,7,8-Tetrahydrofolate:NAD+ oxidoreductase (EC 1.5.1.3), no gene assigned.
- NAD + Dihydrofolate <-> Folate + NADH + H+ in the cytosol. Dihydrofolate:NAD+ oxidoreductase (EC 1.5.1.3), no gene assigned.
- NADP + Dihydrofolate <-> NADPH + H+ + Folate in the cytosol. Dihydrofolate:NADP+ oxidoreductase (EC 1.5.1.3), no gene assigned.
- 2 NADPH + 2 H+ + Folate -> 2 NADP + Tetrahydrofolate in the cytosol. 5,6,7,8-tetrahydrofolate:NADP+ oxidoreductase (EC 1.5.1.3), no gene assigned.
- ATP + Formate + Tetrahydrofolate -> ADP + Phosphate + 10-Formyltetrahydrofolate in the cytosol. Formate:tetrahydrofolate ligase (ADP-forming) (EC 6.3.4.3), no gene assigned.
- 2 NAD + Tetrahydrofolate -> 2 NADH + 2 H+ + Folate in the cytosol. 5,6,7,8-Tetrahydrofolate:NAD+ oxidoreductase (EC 1.5.1.3), no gene assigned.
- NADP + Tetrahydrofolate <-> NADPH + H+ + Dihydrofolate in the cytosol. 5,6,7,8-Tetrahydrofolate:NADP+ oxidoreductase (EC 1.5.1.3), no gene assigned.
- H2O + 5-10-Methenyltetrahydrofolate -> H+ + 5-Formyltetrahydrofolate in the cytosol. S-Aminomethyldihydrolipoylprotein:(6S)-tetrahydrofolate aminomethyltransferase (ammonia-forming) (EC 2.1.2.10), no gene assigned.
- 5-Formyltetrahydrofolate + ATP -> ADP + Phosphate + 5-10-Methenyltetrahydrofolate in the cytosol. 5-Formyltetrahydrofolate cyclo-ligase (ADP-forming) (EC 6.3.3.2), no gene assigned.

Subsystem: One carbon pool by folate